One subsystem of EMBL GEMs Lactobacillus kalixensis DSM 16043, a genome-scale metabolic model of Lactobacillus kalixensis DSM 16043: 4 reactions and 3 genes.
The model file names no subsystems; reactions are grouped by the subsystem or pathway that their identifiers have in BiGG, VMH, KEGG or MetaCyc, so a group may be only a fragment of its pathway.

1. 6-phospho-beta-galactosidase
   H2O + Lactose-6-phosphate => D-Glucose + D-Galactose 6-phosphate  (cytosol)
   Genes: WP_057800032.1

2. Galactose-6-phosphate isomerase
   D-Galactose 6-phosphate <=> D-Tagatose 6-phosphate  (cytosol)

3. Galactose 1 phosphate uridylyltransferase, EC 2.7.7.64
   Alpha-D-Galactose 1-phosphate + H+ + UTP <=> Diphosphate + UDPgalactose  (cytosol)
   Genes: WP_057798757.1

4. Raffinose galactohydrolase, EC 3.2.1.22
   H2O + Raffinose => D-Galactose + Sucrose  (cytosol)
   Genes: WP_057799605.1

Genes: WP_057800032.1, WP_057798757.1, WP_057799605.1

Subsystem: Galactose metabolism